One subsystem of Generated by homology with MetaCyc database (JunGeng/Microbiota-D3), a genome-scale metabolic model of Ligilactobacillus salivarius UCC118: 5 reactions and 6 genes.

- alpha-D-glucosamine 6-phosphate + H2O ⇌ ammonium + beta-D-fructofuranose 6-phosphate in the system. glucosamine 6-phosphate isomerase;glucosamine-6-phosphate deaminase (EC 3.5.99.6), encoded by YP_536352.1. Rhea 12175; KEGG R00765.
- D-glucose-6-phosphate ⇌ beta-D-fructofuranose 6-phosphate in the system. phosphohexose isomerase;phosphoglucose isomerase;glucose-6-phosphate isomerase;Glucose-6-phosphate isomerase;glucose 6-phosphate isomerase (EC 5.3.1.9), encoded by YP_535356.1. Rhea 11819; KEGG R00771.
- ATP + D-Glucose → ADP + D-glucose-6-phosphate + H+ in the system. glucokinase;alpha-D-glucopyranose 6-kinase;ATP:D-glucose 6-phosphotransferase;hexokinase (EC 2.7.1.1, 2.7.1.2), encoded by YP_535444.1 or YP_536824.1. Rhea 17825; KEGG R01786, R00299.
- N-acetyl-alpha-D-glucosamine 1-phosphate + H+ + UTP → diphosphate + UDP-N-acetyl-alpha-D-glucosamine in the system. UDP-N-acetylglucosamine pyrophosphorylase;N-acetylglucosamine-1-phosphate uridylyltransferase;N-acetylglucosamine-1-phosphate uridyltransferase;UDP-N-acetylglucosamine diphosphorylase (EC 2.7.7.23), encoded by YP_535213.1. Rhea 13510; KEGG R00416.
- UDP-N-acetyl-alpha-D-glucosamine ⇌ UDP-N-acetyl-alpha-D-galactosamine in the system. UDP-N-acetylglucosamine C4-epimerase;UDP-N-acetylgalactosamine 4-epimerase;UDP-N-acetylglucosamine 4-epimerase;UDP-N-acetylglucosamine 4'-epimerase;UDP-N-acetyl-glucosamine 4-epimerase (EC 5.1.3.7), encoded by YP_535858.1. Rhea 20520; KEGG R00418.

Genes: YP_536352.1, YP_535444.1, YP_536824.1, YP_535858.1, YP_535356.1, YP_535213.1

Subsystem: UDP-N-acetyl-D-galactosamine biosynthesis II